blankName (saracardoso/Metabolic_Models): Keratan sulfate biosynthesis
Organism: Homo sapiens
59 reactions and 22 genes.

reaction | equation | compartment | EC | gene rule | PMID
MAR07335 | CMP-N-acetylneuraminate + l2fn2m2masn → CMP + H+ + keratan sulfate I biosynthesis, precursor 1 | Golgi apparatus | 2.4.99.6 | ST3GAL4 or ST3GAL3 | -
MAR07336 | keratan sulfate I biosynthesis, precursor 1 + UDP-N-acetylglucosamine → H+ + keratan sulfate I biosynthesis, precursor 2 + UDP | Golgi apparatus | - | B3GNT7 or B3GNT2 or B4GAT1 or QTGAL or B3GNT4 or B3GNT8 or B3GNT3 | -
MAR07337 | keratan sulfate I biosynthesis, precursor 2 + UDP-galactose → H+ + keratan sulfate I biosynthesis, precursor 3 + UDP | Golgi apparatus | - | B4GALT1 or B4GALT2 or B4GALT5 or B4GALT3 | -
MAR07338 | keratan sulfate I biosynthesis, precursor 3 + UDP-N-acetylglucosamine → H+ + keratan sulfate I biosynthesis, precursor 4 + UDP | Golgi apparatus | - | B3GNT7 or B3GNT2 or B4GAT1 or QTGAL or B3GNT4 or B3GNT8 or B3GNT3 | -
MAR07339 | keratan sulfate I biosynthesis, precursor 4 + PAPS → H+ + keratan sulfate I biosynthesis, precursor 5 + PAP | Golgi apparatus | 2.8.2.- | CHST5 or CHST4 or CHST2 or CHST6 | -
MAR07340 | keratan sulfate I biosynthesis, precursor 5 + UDP-galactose → H+ + keratan sulfate I biosynthesis, precursor 6 + UDP | Golgi apparatus | - | B4GALT1 or B4GALT2 or B4GALT5 or B4GALT3 | -
MAR07341 | keratan sulfate I biosynthesis, precursor 6 + UDP-N-acetylglucosamine → H+ + keratan sulfate I biosynthesis, precursor 7 + UDP | Golgi apparatus | - | B3GNT7 or B3GNT2 or B4GAT1 or QTGAL or B3GNT4 or B3GNT8 or B3GNT3 | -
MAR07342 | keratan sulfate I biosynthesis, precursor 7 + PAPS → H+ + keratan sulfate I biosynthesis, precursor 8 + PAP | Golgi apparatus | 2.8.2.- | CHST5 or CHST4 or CHST2 or CHST6 | -
MAR07343 | keratan sulfate I biosynthesis, precursor 8 + UDP-galactose → H+ + keratan sulfate I biosynthesis, precursor 9 + UDP | Golgi apparatus | - | B4GALT1 or B4GALT2 or B4GALT5 or B4GALT3 | -
MAR07344 | keratan sulfate I biosynthesis, precursor 9 + UDP-N-acetylglucosamine → H+ + keratan sulfate I biosynthesis, precursor 10 + UDP | Golgi apparatus | - | B3GNT7 or B3GNT2 or B4GAT1 or QTGAL or B3GNT4 or B3GNT8 or B3GNT3 | -
MAR07345 | keratan sulfate I biosynthesis, precursor 10 + PAPS → H+ + keratan sulfate I biosynthesis, precursor 11 + PAP | Golgi apparatus | 2.8.2.- | CHST5 or CHST4 or CHST2 or CHST6 | -
MAR07346 | keratan sulfate I biosynthesis, precursor 11 + UDP-galactose → H+ + keratan sulfate I biosynthesis, precursor 12 + UDP | Golgi apparatus | - | B4GALT1 or B4GALT2 or B4GALT5 or B4GALT3 | -
MAR07347 | keratan sulfate I biosynthesis, precursor 12 + UDP-N-acetylglucosamine → H+ + keratan sulfate I biosynthesis, precursor 13 + UDP | Golgi apparatus | - | B3GNT7 or B3GNT2 or B4GAT1 or QTGAL or B3GNT4 or B3GNT8 or B3GNT3 | -
MAR07348 | keratan sulfate I biosynthesis, precursor 13 + PAPS → H+ + keratan sulfate I biosynthesis, precursor 14 + PAP | Golgi apparatus | 2.8.2.- | CHST5 or CHST4 or CHST2 or CHST6 | -
MAR07349 | keratan sulfate I biosynthesis, precursor 14 + UDP-galactose → H+ + keratan sulfate I biosynthesis, precursor 15 + UDP | Golgi apparatus | - | B4GALT1 or B4GALT2 or B4GALT5 or B4GALT3 | -
MAR07350 | keratan sulfate I biosynthesis, precursor 15 + UDP-N-acetylglucosamine → H+ + keratan sulfate I biosynthesis, precursor 16 + UDP | Golgi apparatus | - | B3GNT7 or B3GNT2 or B4GAT1 or QTGAL or B3GNT4 or B3GNT8 or B3GNT3 | -
MAR07351 | keratan sulfate I biosynthesis, precursor 16 + PAPS → H+ + keratan sulfate I biosynthesis, precursor 17 + PAP | Golgi apparatus | 2.8.2.- | CHST5 or CHST4 or CHST2 or CHST6 | -
MAR07352 | keratan sulfate I biosynthesis, precursor 17 + UDP-galactose → H+ + keratan sulfate I biosynthesis, precursor 18 + UDP | Golgi apparatus | - | B4GALT1 or B4GALT2 or B4GALT5 or B4GALT3 | -
MAR07353 | keratan sulfate I biosynthesis, precursor 18 + UDP-N-acetylglucosamine → H+ + keratan sulfate I biosynthesis, precursor 19 + UDP | Golgi apparatus | - | B3GNT7 or B3GNT2 or B4GAT1 or QTGAL or B3GNT4 or B3GNT8 or B3GNT3 | -
MAR07354 | keratan sulfate I biosynthesis, precursor 19 + PAPS → H+ + keratan sulfate I biosynthesis, precursor 20 + PAP | Golgi apparatus | 2.8.2.- | CHST5 or CHST4 or CHST2 or CHST6 | -
MAR07355 | keratan sulfate I biosynthesis, precursor 20 + UDP-galactose → H+ + keratan sulfate I biosynthesis, precursor 21 + UDP | Golgi apparatus | - | B4GALT1 or B4GALT2 or B4GALT5 or B4GALT3 | -
MAR07356 | keratan sulfate I biosynthesis, precursor 21 + UDP-N-acetylglucosamine → H+ + keratan sulfate I biosynthesis, precursor 22 + UDP | Golgi apparatus | - | B3GNT7 or B3GNT2 or B4GAT1 or QTGAL or B3GNT4 or B3GNT8 or B3GNT3 | -
MAR07357 | keratan sulfate I biosynthesis, precursor 22 + PAPS → H+ + keratan sulfate I biosynthesis, precursor 23 + PAP | Golgi apparatus | 2.8.2.- | CHST5 or CHST4 or CHST2 or CHST6 | -
MAR07358 | keratan sulfate I biosynthesis, precursor 23 + UDP-galactose → H+ + keratan sulfate I biosynthesis, precursor 24 + UDP | Golgi apparatus | - | B4GALT1 or B4GALT2 or B4GALT5 or B4GALT3 | -
MAR07359 | keratan sulfate I biosynthesis, precursor 24 + UDP-N-acetylglucosamine → H+ + keratan sulfate I biosynthesis, precursor 25 + UDP | Golgi apparatus | - | B3GNT7 or B3GNT2 or B4GAT1 or QTGAL or B3GNT4 or B3GNT8 or B3GNT3 | -
MAR07360 | keratan sulfate I biosynthesis, precursor 25 + PAPS → H+ + keratan sulfate I biosynthesis, precursor 26 + PAP | Golgi apparatus | 2.8.2.- | CHST5 or CHST4 or CHST2 or CHST6 | -
MAR07361 | keratan sulfate I biosynthesis, precursor 26 + UDP-galactose → H+ + keratan sulfate I biosynthesis, precursor 27 + UDP | Golgi apparatus | - | B4GALT1 or B4GALT2 or B4GALT5 or B4GALT3 | -
MAR07362 | keratan sulfate I biosynthesis, precursor 27 + UDP-N-acetylglucosamine → H+ + keratan sulfate I biosynthesis, precursor 28 + UDP | Golgi apparatus | - | B3GNT7 or B3GNT2 or B4GAT1 or QTGAL or B3GNT4 or B3GNT8 or B3GNT3 | -
MAR07363 | keratan sulfate I biosynthesis, precursor 28 + PAPS → H+ + keratan sulfate I biosynthesis, precursor 29 + PAP | Golgi apparatus | 2.8.2.- | CHST5 or CHST4 or CHST2 or CHST6 | -
MAR07364 | keratan sulfate I biosynthesis, precursor 29 + UDP-galactose → H+ + keratan sulfate I biosynthesis, precursor 30 + UDP | Golgi apparatus | - | B4GALT1 or B4GALT2 or B4GALT5 or B4GALT3 | -
MAR07365 | keratan sulfate I biosynthesis, precursor 30 + UDP-N-acetylglucosamine → H+ + keratan sulfate I biosynthesis, precursor 31 + UDP | Golgi apparatus | - | B3GNT7 or B3GNT2 or B4GAT1 or QTGAL or B3GNT4 or B3GNT8 or B3GNT3 | -
MAR07366 | keratan sulfate I biosynthesis, precursor 31 + PAPS → H+ + keratan sulfate I biosynthesis, precursor 32 + PAP | Golgi apparatus | 2.8.2.- | CHST5 or CHST4 or CHST2 or CHST6 | -
MAR07367 | keratan sulfate I biosynthesis, precursor 32 + UDP-galactose → H+ + keratan sulfate I biosynthesis, precursor 33 + UDP | Golgi apparatus | - | B4GALT1 or B4GALT2 or B4GALT5 or B4GALT3 | -
MAR07368 | keratan sulfate I biosynthesis, precursor 33 + UDP-N-acetylglucosamine → H+ + keratan sulfate I biosynthesis, precursor 34 + UDP | Golgi apparatus | - | B3GNT7 or B3GNT2 or B4GAT1 or QTGAL or B3GNT4 or B3GNT8 or B3GNT3 | -
MAR07369 | keratan sulfate I biosynthesis, precursor 34 + PAPS → H+ + keratan sulfate I biosynthesis, precursor 35 + PAP | Golgi apparatus | 2.8.2.- | CHST5 or CHST4 or CHST2 or CHST6 | -
MAR07370 | keratan sulfate I biosynthesis, precursor 35 + UDP-galactose → H+ + keratan sulfate I biosynthesis, precursor 36 + UDP | Golgi apparatus | - | B4GALT1 or B4GALT2 or B4GALT5 or B4GALT3 | -
MAR07371 | keratan sulfate I biosynthesis, precursor 36 + PAPS → H+ + keratan sulfate I + PAP | Golgi apparatus | 2.8.2.17, 2.8.2.21 | CHST3 or CHST7 or CHST1 | -
MAR07442 | CMP-N-acetylneuraminate + core 2 → CMP + H+ + keratan sulfate II biosynthesis, precursor 1 | Golgi apparatus | 2.4.99.4 | ST3GAL1 or ST3GAL4 or ST3GAL2 | -
MAR07443 | keratan sulfate II biosynthesis, precursor 1 + UDP-galactose → H+ + keratan sulfate II biosynthesis, precursor 2 + UDP | Golgi apparatus | - | B4GALT1 or B4GALT2 or B4GALT5 or B4GALT3 | -
MAR07444 | keratan sulfate II biosynthesis, precursor 2 + UDP-N-acetylglucosamine → H+ + keratan sulfate II biosynthesis, precursor 3 + UDP | Golgi apparatus | - | B3GNT7 or B3GNT2 or B4GAT1 or QTGAL or B3GNT4 or B3GNT8 or B3GNT3 | -
MAR07445 | keratan sulfate II biosynthesis, precursor 3 + UDP-galactose → H+ + keratan sulfate II biosynthesis, precursor 4 + UDP | Golgi apparatus | - | B4GALT1 or B4GALT2 or B4GALT5 or B4GALT3 | -
MAR07446 | keratan sulfate II biosynthesis, precursor 4 + UDP-N-acetylglucosamine → H+ + keratan sulfate II biosynthesis, precursor 5 + UDP | Golgi apparatus | - | B3GNT7 or B3GNT2 or B4GAT1 or QTGAL or B3GNT4 or B3GNT8 or B3GNT3 | -
MAR07447 | keratan sulfate II biosynthesis, precursor 5 + PAPS → H+ + keratan sulfate II biosynthesis, precursor 6 + PAP | Golgi apparatus | 2.8.2.- | CHST5 or CHST4 or CHST2 or CHST6 | -
MAR07448 | keratan sulfate II biosynthesis, precursor 6 + UDP-galactose → H+ + keratan sulfate II biosynthesis, precursor 7 + UDP | Golgi apparatus | - | B4GALT1 or B4GALT2 or B4GALT5 or B4GALT3 | -
MAR07449 | keratan sulfate II biosynthesis, precursor 7 + UDP-N-acetylglucosamine → H+ + keratan sulfate II biosynthesis, precursor 8 + UDP | Golgi apparatus | - | B3GNT7 or B3GNT2 or B4GAT1 or QTGAL or B3GNT4 or B3GNT8 or B3GNT3 | -
MAR07450 | keratan sulfate II biosynthesis, precursor 8 + PAPS → H+ + keratan sulfate II biosynthesis, precursor 9 + PAP | Golgi apparatus | 2.8.2.- | CHST5 or CHST4 or CHST2 or CHST6 | -
MAR07451 | keratan sulfate II biosynthesis, precursor 9 + UDP-galactose → H+ + keratan sulfate II biosynthesis, precursor 10 + UDP | Golgi apparatus | - | B4GALT1 or B4GALT2 or B4GALT5 or B4GALT3 | -
MAR07452 | keratan sulfate II biosynthesis, precursor 10 + PAPS → H+ + keratan sulfate II (core 2-linked) + PAP | Golgi apparatus | 2.8.2.17, 2.8.2.21 | CHST3 or CHST7 or CHST1 | -
MAR07471 | core 4 + 2 UDP-galactose → 2 H+ + keratan sulfate II (core 4-linked), biosynthesis, precursor 1 + 2 UDP | Golgi apparatus | - | B4GALT1 or B4GALT2 or B4GALT5 or B4GALT3 | -
MAR07472 | CMP-N-acetylneuraminate + keratan sulfate II (core 4-linked), biosynthesis, precursor 1 → CMP + H+ + keratan sulfate II (core 4-linked), biosynthesis, precursor 2 | Golgi apparatus | 2.4.99.4 | ST3GAL1 or ST3GAL4 or ST3GAL2 | -
MAR07473 | keratan sulfate II (core 4-linked), biosynthesis, precursor 2 + UDP-N-acetylglucosamine → H+ + keratan sulfate II (core 4-linked), biosynthesis, precursor 3 + UDP | Golgi apparatus | - | B3GNT7 or B3GNT2 or B4GAT1 or QTGAL or B3GNT4 or B3GNT8 or B3GNT3 | -
MAR07474 | keratan sulfate II (core 4-linked), biosynthesis, precursor 3 + UDP-galactose → H+ + keratan sulfate II (core 4-linked), biosynthesis, precursor 4 + UDP | Golgi apparatus | - | B4GALT1 or B4GALT2 or B4GALT5 or B4GALT3 | -
MAR07475 | keratan sulfate II (core 4-linked), biosynthesis, precursor 4 + UDP-N-acetylglucosamine → H+ + keratan sulfate II (core 4-linked), biosynthesis, precursor 5 + UDP | Golgi apparatus | - | B3GNT7 or B3GNT2 or B4GAT1 or QTGAL or B3GNT4 or B3GNT8 or B3GNT3 | -
MAR07476 | keratan sulfate II (core 4-linked), biosynthesis, precursor 5 + PAPS → H+ + keratan sulfate II (core 4-linked), biosynthesis, precursor 6 + PAP | Golgi apparatus | 2.8.2.- | CHST5 or CHST4 or CHST2 or CHST6 | -
MAR07477 | keratan sulfate II (core 4-linked), biosynthesis, precursor 6 + UDP-galactose → H+ + keratan sulfate II (core 4-linked), biosynthesis, precursor 7 + UDP | Golgi apparatus | - | B4GALT1 or B4GALT2 or B4GALT5 or B4GALT3 | -
MAR07478 | keratan sulfate II (core 4-linked), biosynthesis, precursor 7 + UDP-N-acetylglucosamine → H+ + keratan sulfate II (core 4-linked), biosynthesis, precursor 8 + UDP | Golgi apparatus | - | B3GNT7 or B3GNT2 or B4GAT1 or QTGAL or B3GNT4 or B3GNT8 or B3GNT3 | -
MAR07479 | keratan sulfate II (core 4-linked), biosynthesis, precursor 8 + PAPS → H+ + keratan sulfate II (core 4-linked), biosynthesis, precursor 9 + PAP | Golgi apparatus | 2.8.2.- | CHST5 or CHST4 or CHST2 or CHST6 | -
MAR07480 | keratan sulfate II (core 4-linked), biosynthesis, precursor 9 + UDP-galactose → H+ + keratan sulfate II (core 4-linked), biosynthesis, precursor 10 + UDP | Golgi apparatus | - | B4GALT1 or B4GALT2 or B4GALT5 or B4GALT3 | -
MAR07481 | keratan sulfate II (core 4-linked), biosynthesis, precursor 10 + PAPS → H+ + keratan sulfate II (core 4-linked) + PAP | Golgi apparatus | 2.8.2.17, 2.8.2.21 | CHST3 or CHST7 or CHST1 | -